Lactobacillus delbrueckii subsp. bulgaricus PB2003/044-T3-4 (Tjmoutinho/Lactobacillus): Transport
Organism: Lactobacillus delbrueckii subsp. bulgaricus
93 reactions and 71 genes.
The model file names no subsystems; reactions are grouped by the subsystem or pathway that their identifiers have in BiGG, VMH, KEGG or MetaCyc, so a group may be only a fragment of its pathway.

reaction | equation | compartment | EC | gene rule | PMID
L-methionine R-oxide transport via ABC system | H2O [cytosol] + ATP [cytosol] + L-methionine R-oxide [extracellular] → ADP [cytosol] + Phosphate [cytosol] + H+ [cytosol] + L-methionine R-oxide [cytosol] | several | - | (784613_._4_._peg_._1273 or 784613_._4_._peg_._696) and 784613_._4_._peg_._1275 | -
Lead (Pb+2) ABC transporter | H2O [cytosol] + ATP [cytosol] + Pb [cytosol] → ADP [cytosol] + Phosphate [cytosol] + H+ [cytosol] + Pb [extracellular] | several | - | 784613_._4_._peg_._1787 or 784613_._4_._peg_._258 or 784613_._4_._peg_._793 | -
glycine transport in/out via proton symport | Glycine [extracellular] + H+ [extracellular] ⇌ Glycine [cytosol] + H+ [cytosol] | several | 2.A.3.1.- | 784613_._4_._peg_._594 | -
oligopeptide-transporting ATPase | H2O [cytosol] + ATP [cytosol] + L-alanylglycine [extracellular] → ADP [cytosol] + Phosphate [cytosol] + H+ [cytosol] + L-alanylglycine [cytosol] | several | 3.6.3.23, 3.A.1.5.- | (784613_._4_._peg_._541 or 784613_._4_._peg_._913) or (784613_._4_._peg_._539 or 784613_._4_._peg_._915) or (784613_._4_._peg_._542 or 784613_._4_._peg_._914) or (784613_._4_._peg_._1101 or 784613_._4_._peg_._1230 or 784613_._4_._peg_._1376 or 784613_._4_._peg_._1622 or 784613_._4_._peg_._1660 or 784613_._4_._peg_._1668 or 784613_._4_._peg_._1698 or 784613_._4_._peg_._537 or 784613_._4_._peg_._538 or 784613_._4_._peg_._761 or 784613_._4_._peg_._853 or 784613_._4_._peg_._917 or 784613_._4_._peg_._918 or 784613_._4_._peg_._919 or 784613_._4_._peg_._921 or 784613_._4_._peg_._922 or 784613_._4_._peg_._923 or 784613_._4_._peg_._924 or 784613_._4_._peg_._925) | -
Dipeptide transport via ABC system (ala-thr) | H2O [cytosol] + ATP [cytosol] + ala-L-Thr-L [extracellular] → ADP [cytosol] + Phosphate [cytosol] + H+ [cytosol] + ala-L-Thr-L [cytosol] | several | 3.A.1.5.- | (784613_._4_._peg_._541 or 784613_._4_._peg_._913) or (784613_._4_._peg_._539 or 784613_._4_._peg_._915) or (784613_._4_._peg_._542 or 784613_._4_._peg_._914) or (784613_._4_._peg_._1101 or 784613_._4_._peg_._1230 or 784613_._4_._peg_._1376 or 784613_._4_._peg_._1622 or 784613_._4_._peg_._1660 or 784613_._4_._peg_._1668 or 784613_._4_._peg_._1698 or 784613_._4_._peg_._537 or 784613_._4_._peg_._538 or 784613_._4_._peg_._761 or 784613_._4_._peg_._853 or 784613_._4_._peg_._917 or 784613_._4_._peg_._918 or 784613_._4_._peg_._919 or 784613_._4_._peg_._921 or 784613_._4_._peg_._922 or 784613_._4_._peg_._923 or 784613_._4_._peg_._924 or 784613_._4_._peg_._925) | -
Dipeptide transport via ABC system (ala-glu) | H2O [cytosol] + ATP [cytosol] + ala-L-glu-L [extracellular] → ADP [cytosol] + Phosphate [cytosol] + H+ [cytosol] + ala-L-glu-L [cytosol] | several | 3.A.1.5.- | (784613_._4_._peg_._541 or 784613_._4_._peg_._913) or (784613_._4_._peg_._539 or 784613_._4_._peg_._915) or (784613_._4_._peg_._542 or 784613_._4_._peg_._914) or (784613_._4_._peg_._1101 or 784613_._4_._peg_._1230 or 784613_._4_._peg_._1376 or 784613_._4_._peg_._1622 or 784613_._4_._peg_._1660 or 784613_._4_._peg_._1668 or 784613_._4_._peg_._1698 or 784613_._4_._peg_._537 or 784613_._4_._peg_._538 or 784613_._4_._peg_._761 or 784613_._4_._peg_._853 or 784613_._4_._peg_._917 or 784613_._4_._peg_._918 or 784613_._4_._peg_._919 or 784613_._4_._peg_._921 or 784613_._4_._peg_._922 or 784613_._4_._peg_._923 or 784613_._4_._peg_._924 or 784613_._4_._peg_._925) | -
salicin transport via PEP:Pyr PTS | Phosphoenolpyruvate [cytosol] + Salicin [extracellular] ⇌ Pyruvate [cytosol] + Salicin-6P [cytosol] | several | - | 784613_._4_._peg_._1454 and 784613_._4_._peg_._719 and 784613_._4_._peg_._719 and 784613_._4_._peg_._719 | -
D-glucosamine transport via PEP:Pyr PTS | Phosphoenolpyruvate [cytosol] + GLUM [extracellular] ⇌ Pyruvate [cytosol] + D-Glucosamine phosphate [cytosol] | several | - | 784613_._4_._peg_._1454 | -
D-fructose transport via PEP:Pyr PTS | Phosphoenolpyruvate [cytosol] + D-Fructose [extracellular] ⇌ Pyruvate [cytosol] + D-fructose-1-phosphate [cytosol] | several | - | 784613_._4_._peg_._1043 and 784613_._4_._peg_._1043 and 784613_._4_._peg_._1043 and 784613_._4_._peg_._1454 | -
mannitol transport via PEP:Pyr PTS | Phosphoenolpyruvate [cytosol] + D-Mannitol [extracellular] ⇌ Pyruvate [cytosol] + D-mannitol-1-phosphate [cytosol] | several | - | 784613_._4_._peg_._1454 and 784613_._4_._peg_._245 and 784613_._4_._peg_._246 and 784613_._4_._peg_._246 | -
maltose transport via PEP:Pyr PTS | Phosphoenolpyruvate [cytosol] + Maltose [extracellular] ⇌ Pyruvate [cytosol] + maltose-6-phosphate [cytosol] | several | - | 784613_._4_._peg_._1454 | -
sucrose transport via PEP:Pyr PTS | Phosphoenolpyruvate [cytosol] + Sucrose [extracellular] ⇌ Pyruvate [cytosol] + 6-Phosphosucrose [cytosol] | several | - | 784613_._4_._peg_._126 and 784613_._4_._peg_._126 and 784613_._4_._peg_._1454 | -
Galactitol transport via PEP:Pyr PTS | Phosphoenolpyruvate [cytosol] + Dulcose [extracellular] ⇌ Pyruvate [cytosol] + Galactitol 1-phosphate [cytosol] | several | - | 784613_._4_._peg_._1454 | -
N-Acetyl-D-glucosamine transport via PEP:Pyr PTS | Phosphoenolpyruvate [cytosol] + N-Acetyl-D-glucosamine [extracellular] ⇌ Pyruvate [cytosol] + N-Acetyl-D-glucosamine 6-phosphate [cytosol] | several | - | 784613_._4_._peg_._1454 | -
arbutin transport via PEP:Pyr PTS | Phosphoenolpyruvate [cytosol] + Ursin [extracellular] ⇌ Pyruvate [cytosol] + Arbutin-6P [cytosol] | several | - | 784613_._4_._peg_._1454 and 784613_._4_._peg_._719 and 784613_._4_._peg_._719 and 784613_._4_._peg_._719 | -
Lactose transport via PEP:Pyr PTS | Phosphoenolpyruvate [cytosol] + LACT [extracellular] ⇌ Pyruvate [cytosol] + Lactose-6-phosphate [cytosol] | several | - | 784613_._4_._peg_._105 or 784613_._4_._peg_._107 or 784613_._4_._peg_._105 | -
D-sorbitol transport via PEP:Pyr PTS | Phosphoenolpyruvate [cytosol] + Sorbitol [extracellular] ⇌ Pyruvate [cytosol] + Sorbitol 6-phosphate [cytosol] | several | - | 784613_._4_._peg_._1454 | -
D-mannose transport via PEP:Pyr PTS | Phosphoenolpyruvate [cytosol] + D-Mannose [extracellular] ⇌ Pyruvate [cytosol] + D-mannose-6-phosphate [cytosol] | several | - | 784613_._4_._peg_._591 or (784613_._4_._peg_._1454 and 784613_._4_._peg_._589 and 784613_._4_._peg_._589 and 784613_._4_._peg_._590) | -
D-glucose transport via PEP:Pyr PTS | D-Glucose [extracellular] + Phosphoenolpyruvate [cytosol] ⇌ Pyruvate [cytosol] + D-glucose-6-phosphate [cytosol] | several | - | 784613_._4_._peg_._1454 | -
trehalose transport via PEP:Pyr PTS | Phosphoenolpyruvate [cytosol] + TRHL [extracellular] ⇌ Pyruvate [cytosol] + Trehalose 6-phosphate [cytosol] | several | - | 784613_._4_._peg_._1454 and 784613_._4_._peg_._839 and 784613_._4_._peg_._839 | -
cellobiose transport via PEP:Pyr PTS | Phosphoenolpyruvate [cytosol] + CELB [extracellular] ⇌ Pyruvate [cytosol] + cellobiose 6-phoshate [cytosol] | several | - | (784613_._4_._peg_._1143 or 784613_._4_._peg_._208) and 784613_._4_._peg_._966 | -
Cadmium-translocating P-type ATPase | H2O [cytosol] + ATP [cytosol] + Cd2+ [cytosol] → ADP [cytosol] + Phosphate [cytosol] + H+ [cytosol] + Cd2+ [extracellular] | several | 3.6.3.3, 3.6.3.46, 3.A.3.-.- | 784613_._4_._peg_._1787 or 784613_._4_._peg_._258 or 784613_._4_._peg_._793 | -
H2Ot5 | H2O [cytosol] → H2O [extracellular] | several | - | - | -
oligopeptide-transporting ATPase | H2O [cytosol] + ATP [cytosol] + Cys-Gly [extracellular] → ADP [cytosol] + Phosphate [cytosol] + H+ [cytosol] + Cys-Gly [cytosol] | several | 3.6.3.23, 3.A.1.5.- | (784613_._4_._peg_._541 or 784613_._4_._peg_._913) or (784613_._4_._peg_._539 or 784613_._4_._peg_._915) or (784613_._4_._peg_._542 or 784613_._4_._peg_._914) or (784613_._4_._peg_._1101 or 784613_._4_._peg_._1230 or 784613_._4_._peg_._1376 or 784613_._4_._peg_._1622 or 784613_._4_._peg_._1660 or 784613_._4_._peg_._1668 or 784613_._4_._peg_._1698 or 784613_._4_._peg_._537 or 784613_._4_._peg_._538 or 784613_._4_._peg_._761 or 784613_._4_._peg_._853 or 784613_._4_._peg_._917 or 784613_._4_._peg_._918 or 784613_._4_._peg_._919 or 784613_._4_._peg_._921 or 784613_._4_._peg_._922 or 784613_._4_._peg_._923 or 784613_._4_._peg_._924 or 784613_._4_._peg_._925) | -
Ammonia transport via diffusion | NH3 [extracellular] ⇌ NH3 [cytosol] | several | - | 784613_._4_._peg_._1364 | -
arginine/ornithine antiporter | L-Arginine [extracellular] + Ornithine [cytosol] ⇌ L-Arginine [cytosol] + Ornithine [extracellular] | several | - | 784613_._4_._peg_._641 | -
oligopeptide-transporting ATPase | H2O [cytosol] + ATP [cytosol] + Gly-Met [extracellular] → ADP [cytosol] + Phosphate [cytosol] + H+ [cytosol] + Gly-Met [cytosol] | several | 3.6.3.23, 3.A.1.5.- | (784613_._4_._peg_._541 or 784613_._4_._peg_._913) or (784613_._4_._peg_._539 or 784613_._4_._peg_._915) or (784613_._4_._peg_._542 or 784613_._4_._peg_._914) or (784613_._4_._peg_._1101 or 784613_._4_._peg_._1230 or 784613_._4_._peg_._1376 or 784613_._4_._peg_._1622 or 784613_._4_._peg_._1660 or 784613_._4_._peg_._1668 or 784613_._4_._peg_._1698 or 784613_._4_._peg_._537 or 784613_._4_._peg_._538 or 784613_._4_._peg_._761 or 784613_._4_._peg_._853 or 784613_._4_._peg_._917 or 784613_._4_._peg_._918 or 784613_._4_._peg_._919 or 784613_._4_._peg_._921 or 784613_._4_._peg_._922 or 784613_._4_._peg_._923 or 784613_._4_._peg_._924 or 784613_._4_._peg_._925) | -
phosphate-transporting ATPase | H2O [cytosol] + ATP [cytosol] + Phosphate [extracellular] ⇌ ADP [cytosol] + 2 Phosphate [cytosol] + H+ [cytosol] | several | 3.6.3.27, 3.A.1.7.-, 7.3.2.1 | 784613_._4_._peg_._1702 and 784613_._4_._peg_._1703 and 784613_._4_._peg_._1704 and 784613_._4_._peg_._1705 | -
nonpolar-amino-acid-transporting ATPase | H2O [cytosol] + ATP [cytosol] + L-Methionine [extracellular] → ADP [cytosol] + Phosphate [cytosol] + L-Methionine [cytosol] + H+ [cytosol] | several | 3.6.3.22 | (784613_._4_._peg_._1273 or 784613_._4_._peg_._696) and 784613_._4_._peg_._1275 | -
zinc transport via ABC system | H2O [cytosol] + ATP [cytosol] + Zn2+ [extracellular] → ADP [cytosol] + Phosphate [cytosol] + Zn2+ [cytosol] + H+ [cytosol] | several | 3.A.1.15.-, 7.2.2.s | 784613_._4_._peg_._1041 | -
oligopeptide-transporting ATPase | H2O [cytosol] + ATP [cytosol] + ala-L-asp-L [extracellular] → ADP [cytosol] + Phosphate [cytosol] + H+ [cytosol] + ala-L-asp-L [cytosol] | several | 3.6.3.23, 3.A.1.5.- | (784613_._4_._peg_._541 or 784613_._4_._peg_._913) or (784613_._4_._peg_._539 or 784613_._4_._peg_._915) or (784613_._4_._peg_._542 or 784613_._4_._peg_._914) or (784613_._4_._peg_._1101 or 784613_._4_._peg_._1230 or 784613_._4_._peg_._1376 or 784613_._4_._peg_._1622 or 784613_._4_._peg_._1660 or 784613_._4_._peg_._1668 or 784613_._4_._peg_._1698 or 784613_._4_._peg_._537 or 784613_._4_._peg_._538 or 784613_._4_._peg_._761 or 784613_._4_._peg_._853 or 784613_._4_._peg_._917 or 784613_._4_._peg_._918 or 784613_._4_._peg_._919 or 784613_._4_._peg_._921 or 784613_._4_._peg_._922 or 784613_._4_._peg_._923 or 784613_._4_._peg_._924 or 784613_._4_._peg_._925) | -
Gly-Phe ABC transporters | H2O [cytosol] + ATP [cytosol] + Gly-Phe [extracellular] → ADP [cytosol] + Phosphate [cytosol] + H+ [cytosol] + Gly-Phe [cytosol] | several | 3.A.1.5.- | (784613_._4_._peg_._541 or 784613_._4_._peg_._913) or (784613_._4_._peg_._539 or 784613_._4_._peg_._915) or (784613_._4_._peg_._542 or 784613_._4_._peg_._914) or (784613_._4_._peg_._1101 or 784613_._4_._peg_._1230 or 784613_._4_._peg_._1376 or 784613_._4_._peg_._1622 or 784613_._4_._peg_._1660 or 784613_._4_._peg_._1668 or 784613_._4_._peg_._1698 or 784613_._4_._peg_._537 or 784613_._4_._peg_._538 or 784613_._4_._peg_._761 or 784613_._4_._peg_._853 or 784613_._4_._peg_._917 or 784613_._4_._peg_._918 or 784613_._4_._peg_._919 or 784613_._4_._peg_._921 or 784613_._4_._peg_._922 or 784613_._4_._peg_._923 or 784613_._4_._peg_._924 or 784613_._4_._peg_._925) | -
D-serine transport via proton symport | H+ [extracellular] + D-Serine [extracellular] ⇌ H+ [cytosol] + D-Serine [cytosol] | several | 2.A.3.1.- | 784613_._4_._peg_._594 | -
SERt2 | L-Serine [extracellular] + H+ [extracellular] ⇌ L-Serine [cytosol] + H+ [cytosol] | several | 2.A.42.-.- | 784613_._4_._peg_._594 | -
D-methionine transport via ABC system | H2O [cytosol] + ATP [cytosol] + D-Methionine [extracellular] → ADP [cytosol] + Phosphate [cytosol] + H+ [cytosol] + D-Methionine [cytosol] | several | 7.4.2.j | (784613_._4_._peg_._1273 or 784613_._4_._peg_._696) and 784613_._4_._peg_._1275 | -
Butyro-betaine ABC transport | H2O [cytosol] + ATP [cytosol] + Butyro-betaine [extracellular] → ADP [cytosol] + Phosphate [cytosol] + H+ [cytosol] + Butyro-betaine [cytosol] | several | - | 784613_._4_._peg_._1558 and 784613_._4_._peg_._1558 and 784613_._4_._peg_._1559 | -
Gly-Cys ABC transporters | H2O [cytosol] + ATP [cytosol] + Gly-Cys [extracellular] → ADP [cytosol] + Phosphate [cytosol] + H+ [cytosol] + Gly-Cys [cytosol] | several | 3.A.1.5.- | (784613_._4_._peg_._541 or 784613_._4_._peg_._913) or (784613_._4_._peg_._539 or 784613_._4_._peg_._915) or (784613_._4_._peg_._542 or 784613_._4_._peg_._914) or (784613_._4_._peg_._1101 or 784613_._4_._peg_._1230 or 784613_._4_._peg_._1376 or 784613_._4_._peg_._1622 or 784613_._4_._peg_._1660 or 784613_._4_._peg_._1668 or 784613_._4_._peg_._1698 or 784613_._4_._peg_._537 or 784613_._4_._peg_._538 or 784613_._4_._peg_._761 or 784613_._4_._peg_._853 or 784613_._4_._peg_._917 or 784613_._4_._peg_._918 or 784613_._4_._peg_._919 or 784613_._4_._peg_._921 or 784613_._4_._peg_._922 or 784613_._4_._peg_._923 or 784613_._4_._peg_._924 or 784613_._4_._peg_._925) | -
Xanthine ion-coupled transport | H+ [extracellular] + XAN [extracellular] ⇌ H+ [cytosol] + XAN [cytosol] | several | 2.A.40.-.- | 784613_._4_._peg_._797 | -
oligopeptide-transporting ATPase | H2O [cytosol] + ATP [cytosol] + Gly-Gln [extracellular] → ADP [cytosol] + Phosphate [cytosol] + H+ [cytosol] + Gly-Gln [cytosol] | several | 3.6.3.23, 3.A.1.5.- | (784613_._4_._peg_._541 or 784613_._4_._peg_._913) or (784613_._4_._peg_._539 or 784613_._4_._peg_._915) or (784613_._4_._peg_._542 or 784613_._4_._peg_._914) or (784613_._4_._peg_._1101 or 784613_._4_._peg_._1230 or 784613_._4_._peg_._1376 or 784613_._4_._peg_._1622 or 784613_._4_._peg_._1660 or 784613_._4_._peg_._1668 or 784613_._4_._peg_._1698 or 784613_._4_._peg_._537 or 784613_._4_._peg_._538 or 784613_._4_._peg_._761 or 784613_._4_._peg_._853 or 784613_._4_._peg_._917 or 784613_._4_._peg_._918 or 784613_._4_._peg_._919 or 784613_._4_._peg_._921 or 784613_._4_._peg_._922 or 784613_._4_._peg_._923 or 784613_._4_._peg_._924 or 784613_._4_._peg_._925) | -
riboflavin transport in via proton symport | H+ [extracellular] + Riboflavin [extracellular] ⇌ H+ [cytosol] + Riboflavin [cytosol] | several | - | 784613_._4_._peg_._935 | -
D-alanine transport via proton symport | H+ [extracellular] + D-Alanine [extracellular] ⇌ H+ [cytosol] + D-Alanine [cytosol] | several | 2.A.3.1.- | 784613_._4_._peg_._594 or 784613_._4_._peg_._594 | -
Na+/malate symporter | L-Malate [extracellular] + Na+ [extracellular] ⇌ L-Malate [cytosol] + Na+ [cytosol] | several | - | 784613_._4_._peg_._322 | -
Maltose permease MAL31 | H+ [extracellular] + L-Malate [extracellular] ⇌ H+ [cytosol] + L-Malate [cytosol] | several | 2.A.56.-.- | 784613_._4_._peg_._322 | -
Glycine betaine transport via ABC system | H2O [cytosol] + ATP [cytosol] + BET [extracellular] → ADP [cytosol] + Phosphate [cytosol] + H+ [cytosol] + BET [cytosol] | several | 3.A.1.12.- | (784613_._4_._peg_._1558 and 784613_._4_._peg_._1558 and 784613_._4_._peg_._1559) or 784613_._4_._peg_._1559 | -
Gly-Try ABC transporters | H2O [cytosol] + ATP [cytosol] + Gly-Tyr [extracellular] → ADP [cytosol] + Phosphate [cytosol] + H+ [cytosol] + Gly-Tyr [cytosol] | several | 3.A.1.5.- | (784613_._4_._peg_._541 or 784613_._4_._peg_._913) or (784613_._4_._peg_._539 or 784613_._4_._peg_._915) or (784613_._4_._peg_._542 or 784613_._4_._peg_._914) or (784613_._4_._peg_._1101 or 784613_._4_._peg_._1230 or 784613_._4_._peg_._1376 or 784613_._4_._peg_._1622 or 784613_._4_._peg_._1660 or 784613_._4_._peg_._1668 or 784613_._4_._peg_._1698 or 784613_._4_._peg_._537 or 784613_._4_._peg_._538 or 784613_._4_._peg_._761 or 784613_._4_._peg_._853 or 784613_._4_._peg_._917 or 784613_._4_._peg_._918 or 784613_._4_._peg_._919 or 784613_._4_._peg_._921 or 784613_._4_._peg_._922 or 784613_._4_._peg_._923 or 784613_._4_._peg_._924 or 784613_._4_._peg_._925) | -
ATP phosphohydrolase (ferric-ion-transporting) | H2O [cytosol] + ATP [cytosol] + fe3 [extracellular] → ADP [cytosol] + Phosphate [cytosol] + H+ [cytosol] + fe3 [cytosol] | several | 3.6.3.30, 7.2.2.e | - | -
Proton sodium antiport | H+ [cytosol] + Na+ [extracellular] ⇌ H+ [extracellular] + Na+ [cytosol] | several | - | (784613_._4_._peg_._1648 or 784613_._4_._peg_._379) or ((784613_._4_._peg_._1648 or 784613_._4_._peg_._379) and 784613_._4_._peg_._588) | -
cobalt transport in/out via permease (no H+) | Co2+ [cytosol] ⇌ Co2+ [extracellular] | several | - | 784613_._4_._peg_._558 | -
arsenobetaine transport in via ABC system | H2O [cytosol] + ATP [cytosol] + ARSENOBETAINE [extracellular] → ADP [cytosol] + Phosphate [cytosol] + H+ [cytosol] + ARSENOBETAINE [cytosol] | several | - | 784613_._4_._peg_._1558 and 784613_._4_._peg_._1558 and 784613_._4_._peg_._1559 | -
L-methionine S-oxide transport via ABC system | H2O [cytosol] + ATP [cytosol] + L-Methionine S-oxide [extracellular] → ADP [cytosol] + Phosphate [cytosol] + H+ [cytosol] + L-Methionine S-oxide [cytosol] | several | - | (784613_._4_._peg_._1273 or 784613_._4_._peg_._696) and 784613_._4_._peg_._1275 | -
Transport of a-ketoglutarate, extracellular | 2-Oxoglutarate [extracellular] + H+ [extracellular] ⇌ 2-Oxoglutarate [cytosol] + H+ [cytosol] | several | 2.A.1.6.- | 784613_._4_._peg_._322 | -
Mercury (Hg+2) ABC transporter | H2O [cytosol] + ATP [cytosol] + Hg2+ [cytosol] → ADP [cytosol] + Phosphate [cytosol] + H+ [cytosol] + Hg2+ [extracellular] | several | - | 784613_._4_._peg_._1787 or 784613_._4_._peg_._258 or 784613_._4_._peg_._793 | -
oligopeptide-transporting ATPase | H2O [cytosol] + ATP [cytosol] + Ala-Leu [extracellular] → ADP [cytosol] + Phosphate [cytosol] + H+ [cytosol] + Ala-Leu [cytosol] | several | 3.6.3.23, 3.A.1.5.- | (784613_._4_._peg_._541 or 784613_._4_._peg_._913) or (784613_._4_._peg_._539 or 784613_._4_._peg_._915) or (784613_._4_._peg_._542 or 784613_._4_._peg_._914) or (784613_._4_._peg_._1101 or 784613_._4_._peg_._1230 or 784613_._4_._peg_._1376 or 784613_._4_._peg_._1622 or 784613_._4_._peg_._1660 or 784613_._4_._peg_._1668 or 784613_._4_._peg_._1698 or 784613_._4_._peg_._537 or 784613_._4_._peg_._538 or 784613_._4_._peg_._761 or 784613_._4_._peg_._853 or 784613_._4_._peg_._917 or 784613_._4_._peg_._918 or 784613_._4_._peg_._919 or 784613_._4_._peg_._921 or 784613_._4_._peg_._922 or 784613_._4_._peg_._923 or 784613_._4_._peg_._924 or 784613_._4_._peg_._925) | -
oligopeptide-transporting ATPase | H2O [cytosol] + ATP [cytosol] + gly-asp-L [extracellular] → ADP [cytosol] + Phosphate [cytosol] + H+ [cytosol] + gly-asp-L [cytosol] | several | 3.6.3.23 | (784613_._4_._peg_._541 or 784613_._4_._peg_._913) or (784613_._4_._peg_._539 or 784613_._4_._peg_._915) or (784613_._4_._peg_._542 or 784613_._4_._peg_._914) or (784613_._4_._peg_._1101 or 784613_._4_._peg_._1230 or 784613_._4_._peg_._1376 or 784613_._4_._peg_._1622 or 784613_._4_._peg_._1660 or 784613_._4_._peg_._1668 or 784613_._4_._peg_._1698 or 784613_._4_._peg_._537 or 784613_._4_._peg_._538 or 784613_._4_._peg_._761 or 784613_._4_._peg_._853 or 784613_._4_._peg_._917 or 784613_._4_._peg_._918 or 784613_._4_._peg_._919 or 784613_._4_._peg_._921 or 784613_._4_._peg_._922 or 784613_._4_._peg_._923 or 784613_._4_._peg_._924 or 784613_._4_._peg_._925) | -
Hypoxanthine ion-coupled transport | H+ [extracellular] + HYXN [extracellular] ⇌ H+ [cytosol] + HYXN [cytosol] | several | - | 784613_._4_._peg_._69 | -
Crotono-betaine ABC transport | H2O [cytosol] + ATP [cytosol] + crotonobetaine [extracellular] → ADP [cytosol] + Phosphate [cytosol] + H+ [cytosol] + crotonobetaine [cytosol] | several | - | 784613_._4_._peg_._1558 and 784613_._4_._peg_._1558 and 784613_._4_._peg_._1559 | -
Dipeptide transport via ABC system (gly-pro-L) | H2O [cytosol] + ATP [cytosol] + gly-pro-L [extracellular] → ADP [cytosol] + Phosphate [cytosol] + H+ [cytosol] + gly-pro-L [cytosol] | several | 3.A.1.5.- | (784613_._4_._peg_._541 or 784613_._4_._peg_._913) or (784613_._4_._peg_._539 or 784613_._4_._peg_._915) or (784613_._4_._peg_._542 or 784613_._4_._peg_._914) or (784613_._4_._peg_._1101 or 784613_._4_._peg_._1230 or 784613_._4_._peg_._1376 or 784613_._4_._peg_._1622 or 784613_._4_._peg_._1660 or 784613_._4_._peg_._1668 or 784613_._4_._peg_._1698 or 784613_._4_._peg_._537 or 784613_._4_._peg_._538 or 784613_._4_._peg_._761 or 784613_._4_._peg_._853 or 784613_._4_._peg_._917 or 784613_._4_._peg_._918 or 784613_._4_._peg_._919 or 784613_._4_._peg_._921 or 784613_._4_._peg_._922 or 784613_._4_._peg_._923 or 784613_._4_._peg_._924 or 784613_._4_._peg_._925) | -
Gly-Leu ABC transporters | H2O [cytosol] + ATP [cytosol] + Gly-Leu [extracellular] → ADP [cytosol] + Phosphate [cytosol] + H+ [cytosol] + Gly-Leu [cytosol] | several | 3.A.1.5.- | (784613_._4_._peg_._541 or 784613_._4_._peg_._913) or (784613_._4_._peg_._539 or 784613_._4_._peg_._915) or (784613_._4_._peg_._542 or 784613_._4_._peg_._914) or (784613_._4_._peg_._1101 or 784613_._4_._peg_._1230 or 784613_._4_._peg_._1376 or 784613_._4_._peg_._1622 or 784613_._4_._peg_._1660 or 784613_._4_._peg_._1668 or 784613_._4_._peg_._1698 or 784613_._4_._peg_._537 or 784613_._4_._peg_._538 or 784613_._4_._peg_._761 or 784613_._4_._peg_._853 or 784613_._4_._peg_._917 or 784613_._4_._peg_._918 or 784613_._4_._peg_._919 or 784613_._4_._peg_._921 or 784613_._4_._peg_._922 or 784613_._4_._peg_._923 or 784613_._4_._peg_._924 or 784613_._4_._peg_._925) | -
Biotin ABC transporter | H2O [cytosol] + ATP [cytosol] + BIOT [extracellular] → ADP [cytosol] + Phosphate [cytosol] + H+ [cytosol] + BIOT [cytosol] | several | - | 784613_._4_._peg_._682 | -
O2 transport via diffusion | O2 [extracellular] ⇌ O2 [cytosol] | several | - | - | -
Dipeptide transport via ABC system (gly-glu) | H2O [cytosol] + ATP [cytosol] + gly-glu-L [extracellular] → ADP [cytosol] + Phosphate [cytosol] + H+ [cytosol] + gly-glu-L [cytosol] | several | - | (784613_._4_._peg_._541 or 784613_._4_._peg_._913) or (784613_._4_._peg_._539 or 784613_._4_._peg_._915) or (784613_._4_._peg_._542 or 784613_._4_._peg_._914) or (784613_._4_._peg_._1101 or 784613_._4_._peg_._1230 or 784613_._4_._peg_._1376 or 784613_._4_._peg_._1622 or 784613_._4_._peg_._1660 or 784613_._4_._peg_._1668 or 784613_._4_._peg_._1698 or 784613_._4_._peg_._537 or 784613_._4_._peg_._538 or 784613_._4_._peg_._761 or 784613_._4_._peg_._853 or 784613_._4_._peg_._917 or 784613_._4_._peg_._918 or 784613_._4_._peg_._919 or 784613_._4_._peg_._921 or 784613_._4_._peg_._922 or 784613_._4_._peg_._923 or 784613_._4_._peg_._924 or 784613_._4_._peg_._925) | -
oligopeptide-transporting ATPase | H2O [cytosol] + ATP [cytosol] + Ala-Gln [extracellular] → ADP [cytosol] + Phosphate [cytosol] + H+ [cytosol] + Ala-Gln [cytosol] | several | 3.6.3.23, 3.A.1.5.- | (784613_._4_._peg_._541 or 784613_._4_._peg_._913) or (784613_._4_._peg_._539 or 784613_._4_._peg_._915) or (784613_._4_._peg_._542 or 784613_._4_._peg_._914) or (784613_._4_._peg_._1101 or 784613_._4_._peg_._1230 or 784613_._4_._peg_._1376 or 784613_._4_._peg_._1622 or 784613_._4_._peg_._1660 or 784613_._4_._peg_._1668 or 784613_._4_._peg_._1698 or 784613_._4_._peg_._537 or 784613_._4_._peg_._538 or 784613_._4_._peg_._761 or 784613_._4_._peg_._853 or 784613_._4_._peg_._917 or 784613_._4_._peg_._918 or 784613_._4_._peg_._919 or 784613_._4_._peg_._921 or 784613_._4_._peg_._922 or 784613_._4_._peg_._923 or 784613_._4_._peg_._924 or 784613_._4_._peg_._925) | -
Uracil permease | H+ [extracellular] + Uracil [extracellular] ⇌ H+ [cytosol] + Uracil [cytosol] | several | 2.A.40.-.- | 784613_._4_._peg_._206 | -
ATP phosphohydrolase (polar-amino-acid-importing) | H2O [cytosol] + ATP [cytosol] + L-Glutamine [extracellular] → ADP [cytosol] + Phosphate [cytosol] + L-Glutamine [cytosol] + H+ [cytosol] | several | 3.6.3.21, 7.4.2.1 | 784613_._4_._peg_._230 or 784613_._4_._peg_._68 | -
Dipeptide transport via ABC system (met-ala) | H2O [cytosol] + ATP [cytosol] + met-L-ala-L [extracellular] → ADP [cytosol] + Phosphate [cytosol] + H+ [cytosol] + met-L-ala-L [cytosol] | several | 3.A.1.5.- | (784613_._4_._peg_._541 or 784613_._4_._peg_._913) or (784613_._4_._peg_._539 or 784613_._4_._peg_._915) or (784613_._4_._peg_._542 or 784613_._4_._peg_._914) or (784613_._4_._peg_._1101 or 784613_._4_._peg_._1230 or 784613_._4_._peg_._1376 or 784613_._4_._peg_._1622 or 784613_._4_._peg_._1660 or 784613_._4_._peg_._1668 or 784613_._4_._peg_._1698 or 784613_._4_._peg_._537 or 784613_._4_._peg_._538 or 784613_._4_._peg_._761 or 784613_._4_._peg_._853 or 784613_._4_._peg_._917 or 784613_._4_._peg_._918 or 784613_._4_._peg_._919 or 784613_._4_._peg_._921 or 784613_._4_._peg_._922 or 784613_._4_._peg_._923 or 784613_._4_._peg_._924 or 784613_._4_._peg_._925) | -
Dipeptide transport via ABC system (gly-asn) | H2O [cytosol] + ATP [cytosol] + gly-asn-L [extracellular] → ADP [cytosol] + Phosphate [cytosol] + H+ [cytosol] + gly-asn-L [cytosol] | several | 3.A.1.5.- | (784613_._4_._peg_._541 or 784613_._4_._peg_._913) or (784613_._4_._peg_._539 or 784613_._4_._peg_._915) or (784613_._4_._peg_._542 or 784613_._4_._peg_._914) or (784613_._4_._peg_._1101 or 784613_._4_._peg_._1230 or 784613_._4_._peg_._1376 or 784613_._4_._peg_._1622 or 784613_._4_._peg_._1660 or 784613_._4_._peg_._1668 or 784613_._4_._peg_._1698 or 784613_._4_._peg_._537 or 784613_._4_._peg_._538 or 784613_._4_._peg_._761 or 784613_._4_._peg_._853 or 784613_._4_._peg_._917 or 784613_._4_._peg_._918 or 784613_._4_._peg_._919 or 784613_._4_._peg_._921 or 784613_._4_._peg_._922 or 784613_._4_._peg_._923 or 784613_._4_._peg_._924 or 784613_._4_._peg_._925) | -
Potassium uptake | K+ [extracellular] ⇌ K+ [cytosol] | several | 1.A.1.-.- | 784613_._4_._peg_._404 | -
oligopeptide-transporting ATPase | H2O [cytosol] + ATP [cytosol] + Ala-His [extracellular] → ADP [cytosol] + Phosphate [cytosol] + H+ [cytosol] + Ala-His [cytosol] | several | 3.6.3.23, 3.A.1.5.- | (784613_._4_._peg_._541 or 784613_._4_._peg_._913) or (784613_._4_._peg_._539 or 784613_._4_._peg_._915) or (784613_._4_._peg_._542 or 784613_._4_._peg_._914) or (784613_._4_._peg_._1101 or 784613_._4_._peg_._1230 or 784613_._4_._peg_._1376 or 784613_._4_._peg_._1622 or 784613_._4_._peg_._1660 or 784613_._4_._peg_._1668 or 784613_._4_._peg_._1698 or 784613_._4_._peg_._537 or 784613_._4_._peg_._538 or 784613_._4_._peg_._761 or 784613_._4_._peg_._853 or 784613_._4_._peg_._917 or 784613_._4_._peg_._918 or 784613_._4_._peg_._919 or 784613_._4_._peg_._921 or 784613_._4_._peg_._922 or 784613_._4_._peg_._923 or 784613_._4_._peg_._924 or 784613_._4_._peg_._925) | -
thiamine transport via ABC system | H2O [cytosol] + ATP [cytosol] + Thiamin [extracellular] → ADP [cytosol] + Phosphate [cytosol] + H+ [cytosol] + Thiamin [cytosol] | several | 7.6.2.p | 784613_._4_._peg_._341 and 784613_._4_._peg_._342 | -
CO2 transporter via diffusion | CO2 [extracellular] ⇌ CO2 [cytosol] | several | - | - | -
Menaquinone transport | Menaquinone 7 [extracellular] → Menaquinone 7 [cytosol] | several | - | - | -
Dephospho-CoA transporter | 2 H+ [extracellular] + Dephospho-CoA [extracellular] → 2 H+ [cytosol] + Dephospho-CoA [cytosol] | several | - | - | -
Guanosine ion-coupled transport | H+ [extracellular] + Guanosine [extracellular] → H+ [cytosol] + Guanosine [cytosol] | several | - | - | -
Heme transport via ABC system | H2O [cytosol] + ATP [cytosol] + Heme [extracellular] → ADP [cytosol] + Phosphate [cytosol] + Heme [cytosol] + H+ [cytosol] | several | - | - | -
chlorideion transport out via diffusion | Cl- [extracellular] → Cl- [cytosol] | several | - | - | -
folate transport via proton simport | H+ [extracellular] + Folate [extracellular] → H+ [cytosol] + Folate [cytosol] | several | - | - | -
L-lysine reversible transport via proton symport | L-Lysine [extracellular] + H+ [extracellular] → L-Lysine [cytosol] + H+ [cytosol] | several | - | - | -
Octadecanoate transport via proton symport | H+ [extracellular] + ocdca [extracellular] → H+ [cytosol] + ocdca [cytosol] | several | - | - | -
M-diaminopimelic acid ABC transport | H2O [cytosol] + ATP [cytosol] + meso-2,6-Diaminopimelate [extracellular] → ADP [cytosol] + Phosphate [cytosol] + H+ [cytosol] + meso-2,6-Diaminopimelate [cytosol] | several | 7.4.2.- | - | -
L-tryptophan transport in via proton symport | L-Tryptophan [extracellular] + H+ [extracellular] → L-Tryptophan [cytosol] + H+ [cytosol] | several | 2.A.3.1.- | - | -
CoA transporter | CoA [extracellular] → CoA [cytosol] | several | - | - | -
Branched chain amino acid:H+ symporter (Isoleucine) | H+ [extracellular] + L-Isoleucine [extracellular] → H+ [cytosol] + L-Isoleucine [cytosol] | several | - | - | -
NADH dehydrogenase (demethylmenaquinone-8 & 2.8 protons) | NAD [cytosol] + 2.8 H+ [extracellular] + 2-Demethylmenaquinol 8 [cytosol] → NADH [cytosol] + 3.8 H+ [cytosol] + 2-Demethylmenaquinone 8 [cytosol] | several | 1.6.5.3 | - | -
sulfate transport in via proton symport | Sulfate [extracellular] + H+ [extracellular] → Sulfate [cytosol] + H+ [cytosol] | several | 2.A.53.-.- | - | -
manganese transport in via proton symport | Mn2+ [extracellular] + H+ [extracellular] → Mn2+ [cytosol] + H+ [cytosol] | several | 2.A.55.-.- | - | -
calcium transport in/out via proton antiporter | Ca2+ [extracellular] + H+ [cytosol] → Ca2+ [cytosol] + H+ [extracellular] | several | 2.A.19.-.- | - | -
L-valine transport in via proton symport | H+ [extracellular] + L-Valine [extracellular] → H+ [cytosol] + L-Valine [cytosol] | several | - | - | -
spermidine transport via ABC system | H2O [cytosol] + ATP [cytosol] + Spermidine [extracellular] → ADP [cytosol] + Phosphate [cytosol] + H+ [cytosol] + Spermidine [cytosol] | several | 3.6.3.31 | - | -
NADP transporter | NADP [extracellular] → NADP [cytosol] | several | - | - | -
Copper transport via ABC system | H2O [cytosol] + ATP [cytosol] + Cu2+ [extracellular] → ADP [cytosol] + Phosphate [cytosol] + Cu2+ [cytosol] + H+ [cytosol] | several | - | 784613_._4_._peg_._1787 or 784613_._4_._peg_._258 or 784613_._4_._peg_._793 | -
Copper-transporting ATPase | H2O [cytosol] + ATP [cytosol] + Cu2+ [cytosol] → ADP [cytosol] + Phosphate [cytosol] + Cu2+ [extracellular] + H+ [cytosol] | several | 3.6.3.-, 3.6.3.4, 3.A.3.-.- | 784613_._4_._peg_._1787 or 784613_._4_._peg_._258 or 784613_._4_._peg_._793 | -
Mg2+-importing ATPase | H2O [cytosol] + ATP [cytosol] + Mg [extracellular] → ADP [cytosol] + Phosphate [cytosol] + H+ [cytosol] + Mg [cytosol] | several | 3.6.3.2, 7.2.2.m | - | -
magnesium transport in/out via permease (no H+) | Mg [cytosol] ⇌ Mg [extracellular] | several | 1.A.35.-.- | 784613_._4_._peg_._558 | -